output_orthofinder_from_UTI89 (PaulineGHG/aucomana): glycolysis I (from glucose 6-phosphate)
Organism: an organism or community that the file does not name
12 reactions and 18 genes.

reaction | equation | compartment | EC | gene rule | PMID
2PGADEHYDRAT-RXN: enolase | 2-phospho-D-glycerate <-> H2O + phosphoenolpyruvate | cytosol | - | ECIAI1_2887 | -
PEPDEPHOS-RXN: pyruvate kinase I | H+ + phosphoenolpyruvate + ADP -> pyruvate + ATP | cytosol | - | (ECIAI1_1927) or (ECIAI1_1728) | -
PEPSYNTH-RXN: phosphoenolpyruvate synthase | H2O + ATP + pyruvate <-> 2 H+ + phosphate + phosphoenolpyruvate + AMP | cytosol | - | ECIAI1_1756 | -
3PGAREARR-RXN: 2,3-bisphosphoglycerate-independent phosphoglycerate mutase | 2-phospho-D-glycerate <-> 3-phospho-D-glycerate | cytosol | - | (ECIAI1_0723) or (ECIAI1_3785) | -
PHOSGLYPHOS-RXN: phosphoglycerate kinase | 3-phospho-D-glycerate + ATP <-> 3-phospho-D-glyceroyl phosphate + ADP | cytosol | - | ECIAI1_3046 | -
GAPOXNPHOSPHN-RXN: glyceraldehyde-3-phosphate dehydrogenase A | D-glyceraldehyde 3-phosphate + phosphate + NAD+ <-> H+ + 3-phospho-D-glyceroyl phosphate + NADH | cytosol | - | (ECIAI1_1843) or (ECIAI1_1411) | -
RXN-15513: probable phosphoglycerate mutase 2 | 2-phospho-D-glycerate <-> 3-phospho-D-glycerate | cytosol | - | (ECIAI1_0723) or (ECIAI1_4620) | -
PGLUCISOM-RXN: glucose-6-phosphate isomerase | D-glucopyranose 6-phosphate <-> β-D-fructofuranose 6-phosphate | cytosol | - | ECIAI1_4250 | -
6PFRUCTPHOS-RXN: 6-phosphofructokinase II | ATP + β-D-fructofuranose 6-phosphate -> H+ + ADP + β-D-fructose 1,6-bisphosphate | cytosol | - | (ECIAI1_1781) or (ECIAI1_4121) | -
F16ALDOLASE-RXN: hypothetical protein | β-D-fructose 1,6-bisphosphate <-> glycerone phosphate + D-glyceraldehyde 3-phosphate | cytosol | - | (ECIAI1_3045) or (ECIAI1_2171) | -
TRIOSEPISOMERIZATION-RXN: triosephosphate isomerase | D-glyceraldehyde 3-phosphate <-> glycerone phosphate | cytosol | - | ECIAI1_4124 | -
F16BDEPHOS-RXN: fructose-1,6-bisphosphatase | β-D-fructose 1,6-bisphosphate + H2O -> phosphate + β-D-fructofuranose 6-phosphate | cytosol | - | (ECIAI1_4130) or (ECIAI1_4464) | -